Reactions with no subsystem in Saccharomyces cerevisiae S288C (part 51 of 132)
Subsystem of modelSCE_BGL (edkerk/pcSecYeastSpecies), a genome-scale metabolic model of Saccharomyces cerevisiae S288C. It holds 21256 reactions and 874 genes.

10007. r_YGL256W_subunit_degradation
   496 H2O + 496 ATP + YGL256W_subunit => 496 H+ + 496 phosphate + 26 L-glutamate + 11 L-methionine + 49 L-alanine + 10 L-glutamine + 496 ADP + 18 L-aspartate + 27 L-glycine + 7 L-arginine + 24 L-asparagine + 16 L-serine + 6 L-cysteine + 12 L-histidine + 28 L-isoleucine + 17 L-proline + 24 L-threonine + 13 L-tyrosine + 33 L-leucine + 28 L-lysine + 11 L-phenylalanine + 23 L-valine  (cytoplasm)

10008. r_YGR010W_subunit_degradation
   513 H2O + 513 ATP + YGR010W_subunit => 513 H+ + 513 phosphate + 26 L-glutamate + 14 L-methionine + 16 L-alanine + 16 L-glutamine + 513 ADP + 27 L-aspartate + 20 L-glycine + 22 L-arginine + 19 L-asparagine + 34 L-serine + 4 L-cysteine + 13 L-histidine + 30 L-isoleucine + 25 L-proline + 19 L-threonine + 3 L-tryptophan + 16 L-tyrosine + 37 L-leucine + 19 L-lysine + 11 L-phenylalanine + 25 L-valine  (cytoplasm)

10009. r_YGR012W_subunit_degradation
   510 H2O + 510 ATP + YGR012W_subunit => 510 H+ + 510 phosphate + 26 L-glutamate + 5 L-methionine + 37 L-alanine + 9 L-glutamine + 510 ADP + 16 L-aspartate + 33 L-glycine + 17 L-arginine + 24 L-asparagine + 27 L-serine + 8 L-cysteine + 10 L-histidine + 33 L-isoleucine + 12 L-proline + 21 L-threonine + 4 L-tryptophan + 13 L-tyrosine + 27 L-leucine + 29 L-lysine + 11 L-phenylalanine + 32 L-valine  (cytoplasm)

10010. r_YGR043C_subunit_degradation
   432 H2O + 432 ATP + YGR043C_subunit => 432 H+ + 432 phosphate + 32 L-glutamate + 9 L-methionine + 32 L-alanine + 8 L-glutamine + 432 ADP + 19 L-aspartate + 16 L-glycine + 11 L-arginine + 11 L-asparagine + 24 L-serine + 2 L-cysteine + 8 L-histidine + 20 L-isoleucine + 10 L-proline + 18 L-threonine + L-tryptophan + 13 L-tyrosine + 30 L-leucine + 35 L-lysine + 12 L-phenylalanine + 23 L-valine  (cytoplasm)

10011. r_YGR046W_subunit_degradation
   500 H2O + 500 ATP + YGR046W_subunit => 500 H+ + 500 phosphate + 18 L-glutamate + 9 L-methionine + 17 L-alanine + 16 L-glutamine + 500 ADP + 16 L-aspartate + 26 L-glycine + 17 L-arginine + 27 L-asparagine + 31 L-serine + 2 L-cysteine + 9 L-histidine + 26 L-isoleucine + 13 L-proline + 21 L-threonine + 3 L-tryptophan + 22 L-tyrosine + 35 L-leucine + 37 L-lysine + 23 L-phenylalanine + 18 L-valine  (cytoplasm)

10012. r_YGR060W_SP_degradation
   27 H2O + 27 ATP + YGR060W_sp => 27 H+ + 27 phosphate + L-methionine + 3 L-alanine + 2 L-glutamine + 27 ADP + L-glycine + 2 L-asparagine + 4 L-serine + 2 L-threonine + L-tyrosine + 2 L-leucine + L-phenylalanine + 2 L-valine  (cytoplasm)

10013. r_YGR062C_subunit_degradation
   410 H2O + 410 ATP + YGR062C_subunit => 410 H+ + 410 phosphate + 8 L-glutamate + 11 L-methionine + 18 L-alanine + 18 L-glutamine + 410 ADP + 2 L-aspartate + 11 L-glycine + 21 L-arginine + 15 L-asparagine + 37 L-serine + 2 L-cysteine + 2 L-histidine + 20 L-isoleucine + 17 L-proline + 22 L-threonine + 7 L-tryptophan + 6 L-tyrosine + 47 L-leucine + 15 L-lysine + 15 L-phenylalanine + 23 L-valine  (cytoplasm)

10014. r_YGR096W_subunit_degradation
   408 H2O + 408 ATP + YGR096W_subunit => 408 H+ + 408 phosphate + 15 L-glutamate + 12 L-methionine + 23 L-alanine + 8 L-glutamine + 408 ADP + 5 L-aspartate + 26 L-glycine + 19 L-arginine + 10 L-asparagine + 30 L-serine + L-cysteine + 7 L-histidine + 25 L-isoleucine + 9 L-proline + 25 L-threonine + 5 L-tryptophan + 14 L-tyrosine + 30 L-leucine + 18 L-lysine + 17 L-phenylalanine + 16 L-valine  (cytoplasm)

10015. r_YGR110W_subunit_degradation
   578 H2O + 578 ATP + YGR110W_subunit => 578 H+ + 578 phosphate + 24 L-glutamate + 6 L-methionine + 18 L-alanine + 12 L-glutamine + 578 ADP + 25 L-aspartate + 23 L-glycine + 32 L-arginine + 24 L-asparagine + 36 L-serine + 5 L-cysteine + 12 L-histidine + 28 L-isoleucine + 29 L-proline + 16 L-threonine + 11 L-tryptophan + 18 L-tyrosine + 46 L-leucine + 35 L-lysine + 29 L-phenylalanine + 17 L-valine  (cytoplasm)

10016. r_YGR121C_SP_degradation
   27 H2O + 27 ATP + YGR121C_sp => 27 H+ + 27 phosphate + 2 L-glutamate + L-methionine + L-alanine + 27 ADP + L-aspartate + 2 L-glycine + L-arginine + L-serine + 2 L-proline + 6 L-threonine + L-tyrosine + L-leucine + L-phenylalanine + L-valine  (cytoplasm)

10017. r_YGR143W_SP_degradation
   27 H2O + 27 ATP + YGR143W_sp => 27 H+ + 27 phosphate + L-glutamate + L-methionine + 27 ADP + L-glycine + 2 L-arginine + 5 L-asparagine + 6 L-serine + L-histidine + L-threonine + L-leucine + 2 L-valine  (cytoplasm)

10018. r_YGR144W_subunit_degradation
   423 H2O + 423 ATP + YGR144W_subunit => 423 H+ + 423 phosphate + 15 L-glutamate + 12 L-methionine + 32 L-alanine + 10 L-glutamine + 423 ADP + 20 L-aspartate + 28 L-glycine + 9 L-arginine + 11 L-asparagine + 25 L-serine + 6 L-cysteine + 12 L-histidine + 15 L-isoleucine + 12 L-proline + 21 L-threonine + 3 L-tryptophan + 7 L-tyrosine + 27 L-leucine + 18 L-lysine + 13 L-phenylalanine + 31 L-valine  (cytoplasm)

10019. r_YGR154C_subunit_degradation
   462 H2O + 462 ATP + YGR154C_subunit => 462 H+ + 462 phosphate + 25 L-glutamate + 4 L-methionine + 14 L-alanine + 8 L-glutamine + 462 ADP + 19 L-aspartate + 21 L-glycine + 19 L-arginine + 20 L-asparagine + 20 L-serine + 3 L-cysteine + 9 L-histidine + 27 L-isoleucine + 17 L-proline + 15 L-threonine + 5 L-tryptophan + 18 L-tyrosine + 37 L-leucine + 31 L-lysine + 21 L-phenylalanine + 24 L-valine  (cytoplasm)

10020. r_YGR171C_subunit_degradation
   747 H2O + 747 ATP + YGR171C_subunit => 747 H+ + 747 phosphate + 35 L-glutamate + 10 L-methionine + 19 L-alanine + 26 L-glutamine + 747 ADP + 31 L-aspartate + 28 L-glycine + 28 L-arginine + 34 L-asparagine + 48 L-serine + 8 L-cysteine + 15 L-histidine + 44 L-isoleucine + 28 L-proline + 23 L-threonine + 11 L-tryptophan + 25 L-tyrosine + 54 L-leucine + 48 L-lysine + 29 L-phenylalanine + 32 L-valine  (cytoplasm)

10021. r_YGR180C_subunit_degradation
   448 H2O + 448 ATP + YGR180C_subunit => 448 H+ + 448 phosphate + 33 L-glutamate + 15 L-methionine + 30 L-alanine + 10 L-glutamine + 448 ADP + 22 L-aspartate + 12 L-glycine + 9 L-arginine + 20 L-asparagine + 21 L-serine + 2 L-cysteine + 6 L-histidine + 24 L-isoleucine + 11 L-proline + 14 L-threonine + 4 L-tryptophan + 16 L-tyrosine + 24 L-leucine + 33 L-lysine + 27 L-phenylalanine + 13 L-valine  (cytoplasm)

10022. r_YGR183C_subunit_degradation
   85 H2O + 85 ATP + YGR183C_subunit => 85 H+ + 85 phosphate + 2 L-glutamate + 2 L-methionine + 7 L-alanine + L-glutamine + 85 ADP + 7 L-aspartate + 5 L-glycine + 2 L-arginine + 3 L-asparagine + 4 L-serine + L-histidine + 3 L-isoleucine + 5 L-threonine + 2 L-tryptophan + 2 L-tyrosine + 2 L-leucine + 6 L-lysine + 8 L-phenylalanine + 5 L-valine  (cytoplasm)

10023. r_YGR193C_subunit_degradation
   533 H2O + 533 ATP + YGR193C_subunit => 533 H+ + 533 phosphate + 30 L-glutamate + 9 L-methionine + 36 L-alanine + 16 L-glutamine + 533 ADP + 29 L-aspartate + 15 L-glycine + 8 L-arginine + 20 L-asparagine + 35 L-serine + 2 L-cysteine + 4 L-histidine + 24 L-isoleucine + 23 L-proline + 23 L-threonine + L-tryptophan + 11 L-tyrosine + 40 L-leucine + 45 L-lysine + 16 L-phenylalanine + 24 L-valine  (cytoplasm)

10024. r_YGR208W_subunit_degradation
   401 H2O + 401 ATP + YGR208W_subunit => 401 H+ + 401 phosphate + 22 L-glutamate + 7 L-methionine + 22 L-alanine + 14 L-glutamine + 401 ADP + 24 L-aspartate + 20 L-glycine + 6 L-arginine + 16 L-asparagine + 14 L-serine + 8 L-cysteine + 4 L-histidine + 23 L-isoleucine + 7 L-proline + 18 L-threonine + L-tryptophan + 8 L-tyrosine + 31 L-leucine + 30 L-lysine + 11 L-phenylalanine + 24 L-valine  (cytoplasm)

10025. r_YGR243W_subunit_degradation
   189 H2O + 189 ATP + YGR243W_subunit => 189 H+ + 189 phosphate + 3 L-glutamate + 3 L-methionine + 16 L-alanine + 3 L-glutamine + 189 ADP + 2 L-aspartate + 10 L-glycine + 7 L-arginine + 10 L-asparagine + 10 L-serine + L-cysteine + 4 L-histidine + 10 L-isoleucine + 7 L-proline + 12 L-threonine + 5 L-tryptophan + 3 L-tyrosine + 11 L-leucine + 10 L-lysine + 11 L-phenylalanine + 9 L-valine  (cytoplasm)

10026. r_YGR244C_subunit_degradation
   555 H2O + 555 ATP + YGR244C_subunit => 555 H+ + 555 phosphate + 31 L-glutamate + 12 L-methionine + 41 L-alanine + 18 L-glutamine + 555 ADP + 25 L-aspartate + 33 L-glycine + 18 L-arginine + 19 L-asparagine + 26 L-serine + 5 L-cysteine + 8 L-histidine + 30 L-isoleucine + 16 L-proline + 19 L-threonine + L-tryptophan + 11 L-tyrosine + 34 L-leucine + 38 L-lysine + 16 L-phenylalanine + 27 L-valine  (cytoplasm)

10027. r_YGR255C_subunit_degradation
   622 H2O + 622 ATP + YGR255C_subunit => 622 H+ + 622 phosphate + 19 L-glutamate + 16 L-methionine + 32 L-alanine + 8 L-glutamine + 622 ADP + 36 L-aspartate + 28 L-glycine + 26 L-arginine + 25 L-asparagine + 36 L-serine + 3 L-cysteine + 9 L-histidine + 29 L-isoleucine + 28 L-proline + 32 L-threonine + 5 L-tryptophan + 19 L-tyrosine + 57 L-leucine + 27 L-lysine + 17 L-phenylalanine + 28 L-valine  (cytoplasm)

10028. r_YGR267C_subunit_degradation
   315 H2O + 315 ATP + YGR267C_subunit => 315 H+ + 315 phosphate + 24 L-glutamate + 11 L-methionine + 13 L-alanine + 10 L-glutamine + 315 ADP + 9 L-aspartate + 15 L-glycine + 19 L-arginine + 7 L-asparagine + 13 L-serine + 3 L-cysteine + 8 L-histidine + 19 L-isoleucine + 10 L-proline + 16 L-threonine + L-tryptophan + 7 L-tyrosine + 22 L-leucine + 13 L-lysine + 7 L-phenylalanine + 17 L-valine  (cytoplasm)

10029. r_YGR282C_SP_degradation
   29 H2O + 29 ATP + YGR282C_sp => 29 H+ + 29 phosphate + L-methionine + 6 L-alanine + L-glutamine + 29 ADP + L-arginine + 3 L-serine + 5 L-threonine + 2 L-leucine + 3 L-phenylalanine + L-valine  (cytoplasm)

10030. r_YGR286C_subunit_degradation
   487 H2O + 487 ATP + YGR286C_subunit => 487 H+ + 487 phosphate + 24 L-glutamate + 19 L-methionine + 34 L-alanine + 15 L-glutamine + 487 ADP + 20 L-aspartate + 22 L-glycine + 18 L-arginine + 12 L-asparagine + 26 L-serine + 10 L-cysteine + 10 L-histidine + 20 L-isoleucine + 11 L-proline + 33 L-threonine + 5 L-tryptophan + 11 L-tyrosine + 32 L-leucine + 33 L-lysine + 7 L-phenylalanine + 14 L-valine  (cytoplasm)

10031. r_YGR287C_subunit_degradation
   765 H2O + 765 ATP + YGR287C_subunit => 765 H+ + 765 phosphate + 48 L-glutamate + 10 L-methionine + 30 L-alanine + 13 L-glutamine + 765 ADP + 44 L-aspartate + 33 L-glycine + 25 L-arginine + 35 L-asparagine + 48 L-serine + 5 L-cysteine + 14 L-histidine + 33 L-isoleucine + 30 L-proline + 29 L-threonine + 20 L-tryptophan + 28 L-tyrosine + 39 L-leucine + 47 L-lysine + 37 L-phenylalanine + 22 L-valine  (cytoplasm)

10032. r_YHL016C_SP_degradation
   27 H2O + 27 ATP + YHL016C_sp => 27 H+ + 27 phosphate + L-glutamate + L-methionine + 2 L-alanine + L-glutamine + 27 ADP + 5 L-glycine + L-isoleucine + 3 L-proline + L-tyrosine + 3 L-leucine + L-lysine + L-phenylalanine + L-valine  (cytoplasm)

10033. r_YHL018W_subunit_degradation
   156 H2O + 156 ATP + YHL018W_subunit => 156 H+ + 156 phosphate + 6 L-glutamate + 5 L-methionine + 5 L-alanine + 2 L-glutamine + 156 ADP + 9 L-aspartate + 5 L-glycine + 7 L-arginine + 2 L-asparagine + 8 L-serine + L-cysteine + 8 L-histidine + 8 L-isoleucine + 4 L-proline + 13 L-threonine + 5 L-tryptophan + 3 L-tyrosine + 12 L-leucine + 10 L-lysine + 2 L-phenylalanine + 6 L-valine  (cytoplasm)

10034. r_YHR001W_A_subunit_degradation
   100 H2O + 100 ATP + YHR001W_A_subunit => 100 H+ + 100 phosphate + 3 L-glutamate + 4 L-methionine + 4 L-alanine + L-glutamine + 100 ADP + 3 L-aspartate + 7 L-glycine + 2 L-arginine + 2 L-asparagine + 6 L-serine + 3 L-histidine + L-isoleucine + 7 L-proline + 7 L-threonine + 2 L-tryptophan + 3 L-tyrosine + 13 L-leucine + 5 L-lysine + 4 L-phenylalanine + L-valine  (cytoplasm)

10035. r_YHR002W_subunit_degradation
   464 H2O + 464 ATP + YHR002W_subunit => 464 H+ + 464 phosphate + 16 L-glutamate + 7 L-methionine + 24 L-alanine + 9 L-glutamine + 464 ADP + 14 L-aspartate + 23 L-glycine + 24 L-arginine + 11 L-asparagine + 29 L-serine + 5 L-cysteine + 11 L-histidine + 29 L-isoleucine + 16 L-proline + 18 L-threonine + 6 L-tryptophan + 18 L-tyrosine + 30 L-leucine + 23 L-lysine + 23 L-phenylalanine + 22 L-valine  (cytoplasm)

10036. r_YHR008C_subunit_degradation
   302 H2O + 302 ATP + YHR008C_subunit => 302 H+ + 302 phosphate + 11 L-glutamate + 3 L-methionine + 24 L-alanine + 13 L-glutamine + 302 ADP + 11 L-aspartate + 20 L-glycine + 5 L-arginine + 15 L-asparagine + 10 L-serine + L-cysteine + 6 L-histidine + 11 L-isoleucine + 9 L-proline + 16 L-threonine + 6 L-tryptophan + 8 L-tyrosine + 23 L-leucine + 19 L-lysine + 11 L-phenylalanine + 12 L-valine  (cytoplasm)

10037. r_YHR011W_subunit_degradation
   579 H2O + 579 ATP + YHR011W_subunit => 579 H+ + 579 phosphate + 33 L-glutamate + 11 L-methionine + 32 L-alanine + 22 L-glutamine + 579 ADP + 21 L-aspartate + 22 L-glycine + 21 L-arginine + 27 L-asparagine + 31 L-serine + 8 L-cysteine + 4 L-histidine + 35 L-isoleucine + 19 L-proline + 22 L-threonine + 4 L-tryptophan + 15 L-tyrosine + 42 L-leucine + 42 L-lysine + 14 L-phenylalanine + 22 L-valine  (cytoplasm)

10038. r_YHR037W_subunit_degradation
   747 H2O + 747 ATP + YHR037W_subunit => 747 H+ + 747 phosphate + 31 L-glutamate + 13 L-methionine + 47 L-alanine + 23 L-glutamine + 747 ADP + 34 L-aspartate + 39 L-glycine + 21 L-arginine + 31 L-asparagine + 41 L-serine + 5 L-cysteine + 9 L-histidine + 34 L-isoleucine + 30 L-proline + 28 L-threonine + 6 L-tryptophan + 29 L-tyrosine + 44 L-leucine + 42 L-lysine + 34 L-phenylalanine + 35 L-valine  (cytoplasm)

10039. r_YHR042W_SP_degradation
   27 H2O + 27 ATP + YHR042W_sp => 27 H+ + 27 phosphate + L-methionine + 2 L-alanine + 27 ADP + 2 L-aspartate + 2 L-glycine + L-asparagine + L-isoleucine + L-proline + 2 L-threonine + 4 L-leucine + 2 L-phenylalanine + 3 L-valine  (cytoplasm)

10040. r_YHR043C_subunit_degradation
   319 H2O + 319 ATP + YHR043C_subunit => 319 H+ + 319 phosphate + 11 L-glutamate + 6 L-methionine + 16 L-alanine + 9 L-glutamine + 319 ADP + 22 L-aspartate + 17 L-glycine + 7 L-arginine + 11 L-asparagine + 15 L-serine + 3 L-cysteine + 3 L-histidine + 10 L-isoleucine + 11 L-proline + 16 L-threonine + 3 L-tryptophan + 6 L-tyrosine + 25 L-leucine + 22 L-lysine + 11 L-phenylalanine + 23 L-valine  (cytoplasm)

10041. r_YHR051W_subunit_degradation
   192 H2O + 192 ATP + YHR051W_subunit => 192 H+ + 192 phosphate + 16 L-glutamate + 2 L-methionine + 15 L-alanine + 4 L-glutamine + 192 ADP + 9 L-aspartate + 2 L-glycine + 14 L-arginine + 7 L-asparagine + 7 L-serine + L-cysteine + 2 L-histidine + 5 L-isoleucine + 7 L-proline + 7 L-threonine + 8 L-tyrosine + 15 L-leucine + 9 L-lysine + 9 L-phenylalanine + 10 L-valine  (cytoplasm)

10042. r_YHR067W_subunit_degradation
   364 H2O + 364 ATP + YHR067W_subunit => 364 H+ + 364 phosphate + 15 L-glutamate + 10 L-methionine + 8 L-alanine + 16 L-glutamine + 364 ADP + 15 L-aspartate + 10 L-glycine + 20 L-arginine + 13 L-asparagine + 20 L-serine + 7 L-cysteine + 7 L-histidine + 16 L-isoleucine + 15 L-proline + 13 L-threonine + 3 L-tryptophan + 17 L-tyrosine + 29 L-leucine + 17 L-lysine + 13 L-phenylalanine + 17 L-valine  (cytoplasm)

10043. r_YHR074W_subunit_degradation
   928 H2O + 928 ATP + YHR074W_subunit => 928 H+ + 928 phosphate + 43 L-glutamate + 22 L-methionine + 42 L-alanine + 24 L-glutamine + 928 ADP + 44 L-aspartate + 47 L-glycine + 42 L-arginine + 32 L-asparagine + 49 L-serine + 19 L-cysteine + 16 L-histidine + 50 L-isoleucine + 34 L-proline + 35 L-threonine + 10 L-tryptophan + 25 L-tyrosine + 73 L-leucine + 37 L-lysine + 30 L-phenylalanine + 41 L-valine  (cytoplasm)

10044. r_YHR079C_SP_degradation
   23 H2O + 23 ATP + YHR079C_sp => 23 H+ + 23 phosphate + 2 L-methionine + 23 ADP + 3 L-arginine + L-asparagine + L-cysteine + L-threonine + 6 L-leucine + L-phenylalanine + 3 L-valine  (cytoplasm)

10045. r_YHR091C_subunit_degradation
   835 H2O + 835 ATP + YHR091C_subunit => 835 H+ + 835 phosphate + 27 L-glutamate + 21 L-methionine + 32 L-alanine + 32 L-glutamine + 835 ADP + 37 L-aspartate + 37 L-glycine + 37 L-arginine + 38 L-asparagine + 51 L-serine + 6 L-cysteine + 15 L-histidine + 46 L-isoleucine + 22 L-proline + 25 L-threonine + 8 L-tryptophan + 24 L-tyrosine + 66 L-leucine + 47 L-lysine + 33 L-phenylalanine + 40 L-valine  (cytoplasm)

10046. r_YHR100C_subunit_degradation
   240 H2O + 240 ATP + YHR100C_subunit => 240 H+ + 240 phosphate + 5 L-glutamate + 4 L-methionine + 8 L-alanine + 2 L-glutamine + 240 ADP + 14 L-aspartate + 9 L-glycine + 6 L-arginine + 14 L-asparagine + 14 L-serine + 3 L-cysteine + 5 L-histidine + 12 L-isoleucine + 11 L-proline + 10 L-threonine + 3 L-tryptophan + 8 L-tyrosine + 22 L-leucine + 17 L-lysine + 7 L-phenylalanine + 12 L-valine  (cytoplasm)

10047. r_YHR119W_subunit_degradation
   1404 H2O + 1404 ATP + YHR119W_subunit => 1404 H+ + 1404 phosphate + 90 L-glutamate + 15 L-methionine + 63 L-alanine + 41 L-glutamine + 1404 ADP + 57 L-aspartate + 45 L-glycine + 70 L-arginine + 68 L-asparagine + 107 L-serine + 13 L-cysteine + 34 L-histidine + 67 L-isoleucine + 52 L-proline + 47 L-threonine + 4 L-tryptophan + 47 L-tyrosine + 83 L-leucine + 100 L-lysine + 38 L-phenylalanine + 40 L-valine  (cytoplasm)

10048. r_YHR162W_subunit_degradation
   167 H2O + 167 ATP + YHR162W_subunit => 167 H+ + 167 phosphate + 4 L-glutamate + 3 L-methionine + 9 L-alanine + 4 L-glutamine + 167 ADP + 3 L-aspartate + 9 L-glycine + 10 L-arginine + 5 L-asparagine + 16 L-serine + 2 L-cysteine + L-histidine + 9 L-isoleucine + 4 L-proline + 9 L-threonine + 5 L-tryptophan + 3 L-tyrosine + 13 L-leucine + 7 L-lysine + 8 L-phenylalanine + 6 L-valine  (cytoplasm)

10049. r_YHR208W_subunit_degradation
   510 H2O + 510 ATP + YHR208W_subunit => 510 H+ + 510 phosphate + 23 L-glutamate + 8 L-methionine + 30 L-alanine + 15 L-glutamine + 510 ADP + 15 L-aspartate + 34 L-glycine + 17 L-arginine + 19 L-asparagine + 17 L-serine + 4 L-cysteine + 6 L-histidine + 21 L-isoleucine + 26 L-proline + 32 L-threonine + 8 L-tryptophan + 15 L-tyrosine + 40 L-leucine + 28 L-lysine + 14 L-phenylalanine + 22 L-valine  (cytoplasm)

10050. r_YHR215W_SP_degradation
   22 H2O + 22 ATP + YHR215W_sp => 22 H+ + 22 phosphate + L-methionine + 4 L-alanine + 22 ADP + L-asparagine + 3 L-serine + L-isoleucine + L-tyrosine + 3 L-leucine + L-lysine + 2 L-valine  (cytoplasm)

10051. r_YIL006W_subunit_degradation
   484 H2O + 484 ATP + YIL006W_subunit => 484 H+ + 484 phosphate + 18 L-glutamate + 10 L-methionine + 25 L-alanine + 17 L-glutamine + 484 ADP + 11 L-aspartate + 22 L-glycine + 18 L-arginine + 13 L-asparagine + 31 L-serine + 5 L-cysteine + 10 L-histidine + 27 L-isoleucine + 21 L-proline + 28 L-threonine + 3 L-tryptophan + 16 L-tyrosine + 39 L-leucine + 16 L-lysine + 24 L-phenylalanine + 20 L-valine  (cytoplasm)

10052. r_YIL023C_SP_degradation
   27 H2O + 27 ATP + YIL023C_sp => 27 H+ + 27 phosphate + L-methionine + 2 L-alanine + 27 ADP + L-glycine + 4 L-serine + L-cysteine + 2 L-histidine + 2 L-isoleucine + L-proline + L-tyrosine + 3 L-leucine + L-lysine + 2 L-valine  (cytoplasm)

10053. r_YIL043C_SP_degradation
   27 H2O + 27 ATP + YIL043C_sp => 27 H+ + 27 phosphate + L-methionine + 2 L-alanine + L-glutamine + 27 ADP + L-aspartate + 3 L-isoleucine + L-proline + 3 L-leucine + L-lysine + L-phenylalanine + 7 L-valine  (cytoplasm)

10054. r_YIL094C_subunit_degradation
   482 H2O + 482 ATP + YIL094C_subunit => 482 H+ + 482 phosphate + 23 L-glutamate + 6 L-methionine + 35 L-alanine + 15 L-glutamine + 482 ADP + 20 L-aspartate + 32 L-glycine + 20 L-arginine + 14 L-asparagine + 24 L-serine + 5 L-cysteine + 4 L-histidine + 29 L-isoleucine + 15 L-proline + 22 L-threonine + 10 L-tyrosine + 32 L-leucine + 25 L-lysine + 11 L-phenylalanine + 30 L-valine  (cytoplasm)

10055. r_YIL099W_SP_degradation
   27 H2O + 27 ATP + YIL099W_sp => 27 H+ + 27 phosphate + 3 L-methionine + L-alanine + L-glutamine + 27 ADP + 3 L-glycine + L-arginine + L-asparagine + L-serine + L-tyrosine + 3 L-leucine + 2 L-lysine + 3 L-phenylalanine + L-valine  (cytoplasm)

10056. r_YIL111W_subunit_degradation
   196 H2O + 196 ATP + YIL111W_subunit => 196 H+ + 196 phosphate + 11 L-glutamate + 4 L-methionine + 9 L-alanine + 6 L-glutamine + 196 ADP + 4 L-aspartate + 13 L-glycine + 9 L-arginine + 9 L-asparagine + 8 L-serine + L-histidine + 5 L-isoleucine + 8 L-proline + 12 L-threonine + 6 L-tryptophan + 4 L-tyrosine + 18 L-leucine + 14 L-lysine + 5 L-phenylalanine + 6 L-valine  (cytoplasm)

10057. r_YIL125W_subunit_degradation
   1318 H2O + 1318 ATP + YIL125W_subunit => 1318 H+ + 1318 phosphate + 71 L-glutamate + 13 L-methionine + 63 L-alanine + 46 L-glutamine + 1318 ADP + 53 L-aspartate + 70 L-glycine + 49 L-arginine + 41 L-asparagine + 80 L-serine + 7 L-cysteine + 34 L-histidine + 46 L-isoleucine + 51 L-proline + 62 L-threonine + 17 L-tryptophan + 34 L-tyrosine + 98 L-leucine + 70 L-lysine + 50 L-phenylalanine + 60 L-valine  (cytoplasm)

10058. r_YIL134W_subunit_degradation
   404 H2O + 404 ATP + YIL134W_subunit => 404 H+ + 404 phosphate + 10 L-glutamate + 8 L-methionine + 20 L-alanine + 14 L-glutamine + 404 ADP + 7 L-aspartate + 27 L-glycine + 14 L-arginine + 15 L-asparagine + 25 L-serine + 2 L-cysteine + 6 L-histidine + 20 L-isoleucine + 9 L-proline + 20 L-threonine + 4 L-tryptophan + 13 L-tyrosine + 42 L-leucine + 21 L-lysine + 12 L-phenylalanine + 23 L-valine  (cytoplasm)

10059. r_YIL155C_subunit_degradation
   843 H2O + 843 ATP + YIL155C_subunit => 843 H+ + 843 phosphate + 34 L-glutamate + 19 L-methionine + 53 L-alanine + 21 L-glutamine + 843 ADP + 36 L-aspartate + 40 L-glycine + 30 L-arginine + 33 L-asparagine + 41 L-serine + 8 L-cysteine + 13 L-histidine + 32 L-isoleucine + 32 L-proline + 46 L-threonine + 9 L-tryptophan + 23 L-tyrosine + 60 L-leucine + 42 L-lysine + 29 L-phenylalanine + 49 L-valine  (cytoplasm)

10060. r_YIL160C_subunit_degradation
   542 H2O + 542 ATP + YIL160C_subunit => 542 H+ + 542 phosphate + 26 L-glutamate + 9 L-methionine + 44 L-alanine + 16 L-glutamine + 542 ADP + 19 L-aspartate + 38 L-glycine + 19 L-arginine + 28 L-asparagine + 24 L-serine + 8 L-cysteine + 4 L-histidine + 33 L-isoleucine + 19 L-proline + 15 L-threonine + 9 L-tyrosine + 37 L-leucine + 27 L-lysine + 14 L-phenylalanine + 29 L-valine  (cytoplasm)

10061. r_YIL162W_SP_degradation
   24 H2O + 24 ATP + YIL162W_sp => 24 H+ + 24 phosphate + L-methionine + 5 L-alanine + L-glutamine + 24 ADP + L-glycine + L-serine + L-isoleucine + 5 L-leucine + L-lysine + 3 L-phenylalanine  (cytoplasm)

10062. r_YJL003W_subunit_degradation
   153 H2O + 153 ATP + YJL003W_subunit => 153 H+ + 153 phosphate + 13 L-glutamate + 2 L-methionine + 6 L-alanine + 6 L-glutamine + 153 ADP + 5 L-aspartate + 6 L-glycine + 10 L-arginine + 3 L-asparagine + 10 L-serine + L-cysteine + L-histidine + 6 L-isoleucine + 3 L-proline + 2 L-threonine + 3 L-tryptophan + 5 L-tyrosine + 11 L-leucine + 11 L-lysine + 9 L-phenylalanine + 6 L-valine  (cytoplasm)

10063. r_YJL026W_subunit_degradation
   518 H2O + 518 ATP + YJL026W_subunit => 518 H+ + 518 phosphate + 45 L-glutamate + 12 L-methionine + 35 L-alanine + 9 L-glutamine + 518 ADP + 23 L-aspartate + 14 L-glycine + 15 L-arginine + 23 L-asparagine + 25 L-serine + 2 L-cysteine + 10 L-histidine + 24 L-isoleucine + 12 L-proline + 14 L-threonine + 6 L-tryptophan + 11 L-tyrosine + 36 L-leucine + 35 L-lysine + 30 L-phenylalanine + 19 L-valine  (cytoplasm)

10064. r_YJL045W_subunit_degradation
   824 H2O + 824 ATP + YJL045W_subunit => 824 H+ + 824 phosphate + 38 L-glutamate + 16 L-methionine + 58 L-alanine + 20 L-glutamine + 824 ADP + 35 L-aspartate + 59 L-glycine + 37 L-arginine + 23 L-asparagine + 40 L-serine + 10 L-cysteine + 25 L-histidine + 31 L-isoleucine + 24 L-proline + 46 L-threonine + 6 L-tryptophan + 20 L-tyrosine + 48 L-leucine + 34 L-lysine + 20 L-phenylalanine + 45 L-valine  (cytoplasm)

10065. r_YJL046W_subunit_degradation
   531 H2O + 531 ATP + YJL046W_subunit => 531 H+ + 531 phosphate + 24 L-glutamate + 13 L-methionine + 19 L-alanine + 13 L-glutamine + 531 ADP + 27 L-aspartate + 24 L-glycine + 15 L-arginine + 33 L-asparagine + 34 L-serine + 5 L-cysteine + 7 L-histidine + 29 L-isoleucine + 11 L-proline + 18 L-threonine + 6 L-tryptophan + 20 L-tyrosine + 37 L-leucine + 36 L-lysine + 22 L-phenylalanine + 17 L-valine  (cytoplasm)

10066. r_YJL062W_SP_degradation
   41 H2O + 41 ATP + YJL062W_sp => 41 H+ + 41 phosphate + L-methionine + 3 L-alanine + 2 L-glutamine + 41 ADP + L-arginine + L-asparagine + L-serine + 2 L-cysteine + 3 L-isoleucine + L-proline + 2 L-threonine + 7 L-leucine + 2 L-lysine + 5 L-phenylalanine + L-valine  (cytoplasm)

10067. r_YJL071W_subunit_degradation
   746 H2O + 746 ATP + YJL071W_subunit => 746 H+ + 746 phosphate + 31 L-glutamate + 11 L-methionine + 29 L-alanine + 16 L-glutamine + 746 ADP + 36 L-aspartate + 22 L-glycine + 26 L-arginine + 36 L-asparagine + 55 L-serine + 5 L-cysteine + 20 L-histidine + 41 L-isoleucine + 26 L-proline + 24 L-threonine + 5 L-tryptophan + 20 L-tyrosine + 62 L-leucine + 50 L-lysine + 29 L-phenylalanine + 31 L-valine  (cytoplasm)

10068. r_YJL097W_SP_degradation
   27 H2O + 27 ATP + YJL097W_sp => 27 H+ + 27 phosphate + L-methionine + 2 L-alanine + 27 ADP + L-asparagine + 4 L-serine + 2 L-proline + L-tyrosine + 6 L-leucine + 2 L-lysine + L-phenylalanine + L-valine  (cytoplasm)

10069. r_YJL129C_SP_degradation
   27 H2O + 27 ATP + YJL129C_sp => 27 H+ + 27 phosphate + L-glutamate + 2 L-methionine + L-alanine + 27 ADP + 4 L-arginine + 2 L-serine + L-histidine + L-isoleucine + L-proline + 2 L-threonine + L-tyrosine + 2 L-leucine + L-lysine + L-phenylalanine + L-valine  (cytoplasm)

10070. r_YJL133W_subunit_degradation
   408 H2O + 408 ATP + YJL133W_subunit => 408 H+ + 408 phosphate + 10 L-glutamate + 11 L-methionine + 35 L-alanine + 13 L-glutamine + 408 ADP + 9 L-aspartate + 15 L-glycine + 7 L-arginine + 14 L-asparagine + 32 L-serine + 7 L-cysteine + 9 L-histidine + 25 L-isoleucine + 17 L-proline + 27 L-threonine + 6 L-tryptophan + 14 L-tyrosine + 22 L-leucine + 16 L-lysine + 14 L-phenylalanine + 12 L-valine  (cytoplasm)

10071. r_YJL139C_SP_degradation
   27 H2O + 27 ATP + YJL139C_sp => 27 H+ + 27 phosphate + 2 L-methionine + L-alanine + 27 ADP + 3 L-glycine + L-serine + 4 L-isoleucine + L-proline + L-threonine + L-tryptophan + L-tyrosine + 2 L-leucine + L-lysine + 2 L-phenylalanine + L-valine  (cytoplasm)

10072. r_YJL166W_subunit_degradation
   122 H2O + 122 ATP + YJL166W_subunit => 122 H+ + 122 phosphate + 5 L-glutamate + 4 L-methionine + 5 L-alanine + 4 L-glutamine + 122 ADP + 11 L-glycine + 4 L-arginine + 6 L-asparagine + 6 L-serine + 2 L-histidine + 4 L-isoleucine + 6 L-proline + 2 L-threonine + 5 L-tryptophan + 8 L-tyrosine + 5 L-leucine + 7 L-lysine + 6 L-phenylalanine + 5 L-valine  (cytoplasm)

10073. r_YJL168C_subunit_degradation
   952 H2O + 952 ATP + YJL168C_subunit => 952 H+ + 952 phosphate + 65 L-glutamate + 13 L-methionine + 39 L-alanine + 37 L-glutamine + 952 ADP + 46 L-aspartate + 28 L-glycine + 32 L-arginine + 43 L-asparagine + 53 L-serine + 17 L-cysteine + 14 L-histidine + 50 L-isoleucine + 29 L-proline + 29 L-threonine + 5 L-tryptophan + 20 L-tyrosine + 63 L-leucine + 91 L-lysine + 32 L-phenylalanine + 28 L-valine  (cytoplasm)

10074. r_YJL180C_subunit_degradation
   422 H2O + 422 ATP + YJL180C_subunit => 422 H+ + 422 phosphate + 18 L-glutamate + 7 L-methionine + 19 L-alanine + 12 L-glutamine + 422 ADP + 20 L-aspartate + 15 L-glycine + 17 L-arginine + 22 L-asparagine + 24 L-serine + 4 L-cysteine + 4 L-histidine + 26 L-isoleucine + 12 L-proline + 22 L-threonine + 4 L-tryptophan + 5 L-tyrosine + 44 L-leucine + 26 L-lysine + 10 L-phenylalanine + 15 L-valine  (cytoplasm)

10075. r_YJL200C_subunit_degradation
   1025 H2O + 1025 ATP + YJL200C_subunit => 1025 H+ + 1025 phosphate + 45 L-glutamate + 18 L-methionine + 60 L-alanine + 25 L-glutamine + 1025 ADP + 47 L-aspartate + 65 L-glycine + 27 L-arginine + 50 L-asparagine + 54 L-serine + 9 L-cysteine + 16 L-histidine + 51 L-isoleucine + 41 L-proline + 54 L-threonine + 9 L-tryptophan + 21 L-tyrosine + 67 L-leucine + 61 L-lysine + 32 L-phenylalanine + 38 L-valine  (cytoplasm)

10076. r_YJR013W_SP_degradation
   27 H2O + 27 ATP + YJR013W_sp => 27 H+ + 27 phosphate + 2 L-glutamate + L-methionine + 27 ADP + 3 L-glycine + L-arginine + L-serine + 2 L-threonine + L-tryptophan + 4 L-leucine + 3 L-phenylalanine + 3 L-valine  (cytoplasm)

10077. r_YJR016C_subunit_degradation
   760 H2O + 760 ATP + YJR016C_subunit => 760 H+ + 760 phosphate + 36 L-glutamate + 24 L-methionine + 48 L-alanine + 16 L-glutamine + 760 ADP + 25 L-aspartate + 64 L-glycine + 21 L-arginine + 24 L-asparagine + 45 L-serine + 10 L-cysteine + 12 L-histidine + 41 L-isoleucine + 30 L-proline + 33 L-threonine + 3 L-tryptophan + 20 L-tyrosine + 42 L-leucine + 42 L-lysine + 16 L-phenylalanine + 34 L-valine  (cytoplasm)

10078. r_YJR019C_subunit_degradation
   453 H2O + 453 ATP + YJR019C_subunit => 453 H+ + 453 phosphate + 14 L-glutamate + 9 L-methionine + 18 L-alanine + 17 L-glutamine + 453 ADP + 18 L-aspartate + 15 L-glycine + 15 L-arginine + 11 L-asparagine + 36 L-serine + L-cysteine + 20 L-histidine + 16 L-isoleucine + 21 L-proline + 19 L-threonine + 3 L-tryptophan + 23 L-tyrosine + 32 L-leucine + 21 L-lysine + 20 L-phenylalanine + 21 L-valine  (cytoplasm)

10079. r_YJR048W_subunit_degradation
   141 H2O + 141 ATP + YJR048W_subunit => 141 H+ + 141 phosphate + 7 L-glutamate + 4 L-methionine + 7 L-alanine + 2 L-glutamine + 141 ADP + 4 L-aspartate + 12 L-glycine + 3 L-arginine + 7 L-asparagine + 4 L-serine + 3 L-cysteine + 4 L-histidine + 4 L-isoleucine + 4 L-proline + 8 L-threonine + L-tryptophan + 5 L-tyrosine + 8 L-leucine + 16 L-lysine + 4 L-phenylalanine + 3 L-valine  (cytoplasm)

10080. r_YJR051W_subunit_degradation
   651 H2O + 651 ATP + YJR051W_subunit => 651 H+ + 651 phosphate + 23 L-glutamate + 14 L-methionine + 22 L-alanine + 17 L-glutamine + 651 ADP + 29 L-aspartate + 40 L-glycine + 20 L-arginine + 30 L-asparagine + 45 L-serine + 3 L-cysteine + 12 L-histidine + 34 L-isoleucine + 15 L-proline + 35 L-threonine + 2 L-tryptophan + 12 L-tyrosine + 51 L-leucine + 40 L-lysine + 16 L-phenylalanine + 42 L-valine  (cytoplasm)

10081. r_YJR057W_subunit_degradation
   280 H2O + 280 ATP + YJR057W_subunit => 280 H+ + 280 phosphate + 14 L-glutamate + 6 L-methionine + 7 L-alanine + 10 L-glutamine + 280 ADP + 19 L-aspartate + 15 L-glycine + 8 L-arginine + 9 L-asparagine + 11 L-serine + 3 L-cysteine + 3 L-histidine + 16 L-isoleucine + 5 L-proline + 13 L-threonine + 3 L-tryptophan + 6 L-tyrosine + 25 L-leucine + 21 L-lysine + 10 L-phenylalanine + 13 L-valine  (cytoplasm)

10082. r_YJR077C_subunit_degradation
   404 H2O + 404 ATP + YJR077C_subunit => 404 H+ + 404 phosphate + 11 L-glutamate + 8 L-methionine + 30 L-alanine + 12 L-glutamine + 404 ADP + 6 L-aspartate + 39 L-glycine + 7 L-arginine + 7 L-asparagine + 28 L-serine + 3 L-cysteine + 2 L-histidine + 19 L-isoleucine + 15 L-proline + 20 L-threonine + 13 L-tyrosine + 34 L-leucine + 19 L-lysine + 22 L-phenylalanine + 17 L-valine  (cytoplasm)

10083. r_YJR095W_subunit_degradation
   418 H2O + 418 ATP + YJR095W_subunit => 418 H+ + 418 phosphate + 18 L-glutamate + 9 L-methionine + 28 L-alanine + 13 L-glutamine + 418 ADP + 5 L-aspartate + 28 L-glycine + 14 L-arginine + 13 L-asparagine + 17 L-serine + 3 L-cysteine + 7 L-histidine + 25 L-isoleucine + 17 L-proline + 21 L-threonine + L-tryptophan + 13 L-tyrosine + 27 L-leucine + 28 L-lysine + 12 L-phenylalanine + 24 L-valine  (cytoplasm)

10084. r_YJR105W_subunit_degradation
   442 H2O + 442 ATP + YJR105W_subunit => 442 H+ + 442 phosphate + 19 L-glutamate + 7 L-methionine + 41 L-alanine + 11 L-glutamine + 442 ADP + 23 L-aspartate + 27 L-glycine + 5 L-arginine + 13 L-asparagine + 22 L-serine + 3 L-cysteine + 7 L-histidine + 16 L-isoleucine + 15 L-proline + 19 L-threonine + 2 L-tryptophan + 10 L-tyrosine + 31 L-leucine + 24 L-lysine + 17 L-phenylalanine + 29 L-valine  (cytoplasm)

10085. r_YJR121W_subunit_degradation
   664 H2O + 664 ATP + YJR121W_subunit => 664 H+ + 664 phosphate + 38 L-glutamate + 9 L-methionine + 54 L-alanine + 20 L-glutamine + 664 ADP + 25 L-aspartate + 46 L-glycine + 25 L-arginine + 11 L-asparagine + 28 L-serine + L-cysteine + 7 L-histidine + 34 L-isoleucine + 25 L-proline + 37 L-threonine + L-tryptophan + 11 L-tyrosine + 48 L-leucine + 29 L-lysine + 18 L-phenylalanine + 45 L-valine  (cytoplasm)

10086. r_YJR131W_SP_degradation
   27 H2O + 27 ATP + YJR131W_sp => 27 H+ + 27 phosphate + L-methionine + 4 L-alanine + 27 ADP + L-glycine + L-asparagine + 2 L-serine + 6 L-isoleucine + L-threonine + 2 L-tyrosine + L-lysine + 2 L-valine  (cytoplasm)

10087. r_YJR139C_subunit_degradation
   466 H2O + 466 ATP + YJR139C_subunit => 466 H+ + 466 phosphate + 18 L-glutamate + 3 L-methionine + 34 L-alanine + 7 L-glutamine + 466 ADP + 22 L-aspartate + 24 L-glycine + 8 L-arginine + 14 L-asparagine + 34 L-serine + 3 L-histidine + 25 L-isoleucine + 15 L-proline + 25 L-threonine + 2 L-tryptophan + 10 L-tyrosine + 32 L-leucine + 32 L-lysine + 16 L-phenylalanine + 36 L-valine  (cytoplasm)

10088. r_YJR153W_SP_degradation
   23 H2O + 23 ATP + YJR153W_sp => 23 H+ + 23 phosphate + L-methionine + 4 L-alanine + 23 ADP + L-asparagine + 3 L-serine + L-cysteine + 3 L-isoleucine + L-threonine + 3 L-leucine + L-phenylalanine  (cytoplasm)

10089. r_YKL016C_subunit_degradation
   226 H2O + 226 ATP + YKL016C_subunit => 226 H+ + 226 phosphate + 13 L-glutamate + 5 L-methionine + 11 L-alanine + 9 L-glutamine + 226 ADP + 13 L-aspartate + 4 L-glycine + 7 L-arginine + 7 L-asparagine + 18 L-serine + 2 L-histidine + 9 L-isoleucine + 5 L-proline + 10 L-threonine + 2 L-tryptophan + 4 L-tyrosine + 16 L-leucine + 22 L-lysine + 5 L-phenylalanine + 13 L-valine  (cytoplasm)

10090. r_YKL026C_subunit_degradation
   217 H2O + 217 ATP + YKL026C_subunit => 217 H+ + 217 phosphate + 14 L-glutamate + 4 L-methionine + 3 L-alanine + 9 L-glutamine + 217 ADP + 5 L-aspartate + 9 L-glycine + 5 L-arginine + 12 L-asparagine + 9 L-serine + 6 L-cysteine + 3 L-histidine + 11 L-isoleucine + 11 L-proline + 3 L-threonine + L-tryptophan + 7 L-tyrosine + 11 L-leucine + 18 L-lysine + 14 L-phenylalanine + 13 L-valine  (cytoplasm)

10091. r_YKL029C_subunit_degradation
   869 H2O + 869 ATP + YKL029C_subunit => 869 H+ + 869 phosphate + 42 L-glutamate + 13 L-methionine + 55 L-alanine + 26 L-glutamine + 869 ADP + 35 L-aspartate + 43 L-glycine + 45 L-arginine + 28 L-asparagine + 41 L-serine + 9 L-cysteine + 17 L-histidine + 37 L-isoleucine + 39 L-proline + 45 L-threonine + 5 L-tryptophan + 20 L-tyrosine + 65 L-leucine + 36 L-lysine + 22 L-phenylalanine + 47 L-valine  (cytoplasm)

10092. r_YKL055C_subunit_degradation
   361 H2O + 361 ATP + YKL055C_subunit => 361 H+ + 361 phosphate + 17 L-glutamate + 11 L-methionine + 20 L-alanine + 13 L-glutamine + 361 ADP + 8 L-aspartate + 16 L-glycine + 16 L-arginine + 11 L-asparagine + 27 L-serine + 7 L-cysteine + 3 L-histidine + 23 L-isoleucine + 13 L-proline + 19 L-threonine + 5 L-tryptophan + 11 L-tyrosine + 22 L-leucine + 17 L-lysine + 7 L-phenylalanine + 13 L-valine  (cytoplasm)

10093. r_YKL085W_subunit_degradation
   434 H2O + 434 ATP + YKL085W_subunit => 434 H+ + 434 phosphate + 20 L-glutamate + 7 L-methionine + 30 L-alanine + 6 L-glutamine + 434 ADP + 17 L-aspartate + 28 L-glycine + 12 L-arginine + 18 L-asparagine + 25 L-serine + L-cysteine + 8 L-histidine + 23 L-isoleucine + 19 L-proline + 19 L-threonine + 3 L-tyrosine + 30 L-leucine + 27 L-lysine + 13 L-phenylalanine + 29 L-valine  (cytoplasm)

10094. r_YKL087C_subunit_degradation
   291 H2O + 291 ATP + YKL087C_subunit => 291 H+ + 291 phosphate + 13 L-glutamate + 6 L-methionine + 9 L-alanine + 11 L-glutamine + 291 ADP + 19 L-aspartate + 12 L-glycine + 13 L-arginine + 15 L-asparagine + 17 L-serine + 4 L-cysteine + 6 L-histidine + 9 L-isoleucine + 13 L-proline + 11 L-threonine + 8 L-tryptophan + 7 L-tyrosine + 15 L-leucine + 18 L-lysine + 9 L-phenylalanine + 10 L-valine  (cytoplasm)

10095. r_YKL106W_subunit_degradation
   586 H2O + 586 ATP + YKL106W_subunit => 586 H+ + 586 phosphate + 18 L-glutamate + 11 L-methionine + 20 L-alanine + 24 L-glutamine + 586 ADP + 23 L-aspartate + 27 L-glycine + 18 L-arginine + 34 L-asparagine + 32 L-serine + 8 L-cysteine + 9 L-histidine + 24 L-isoleucine + 22 L-proline + 17 L-threonine + 9 L-tryptophan + 22 L-tyrosine + 47 L-leucine + 34 L-lysine + 24 L-phenylalanine + 29 L-valine  (cytoplasm)

10096. r_YKL120W_subunit_degradation
   421 H2O + 421 ATP + YKL120W_subunit => 421 H+ + 421 phosphate + 12 L-glutamate + 10 L-methionine + 26 L-alanine + 17 L-glutamine + 421 ADP + 9 L-aspartate + 32 L-glycine + 10 L-arginine + 15 L-asparagine + 22 L-serine + 3 L-cysteine + 5 L-histidine + 30 L-isoleucine + 11 L-proline + 18 L-threonine + 2 L-tryptophan + 11 L-tyrosine + 28 L-leucine + 24 L-lysine + 14 L-phenylalanine + 26 L-valine  (cytoplasm)

10097. r_YKL132C_subunit_degradation
   559 H2O + 559 ATP + YKL132C_subunit => 559 H+ + 559 phosphate + 24 L-glutamate + 4 L-methionine + 21 L-alanine + 18 L-glutamine + 559 ADP + 22 L-aspartate + 22 L-glycine + 22 L-arginine + 24 L-asparagine + 35 L-serine + 14 L-cysteine + 9 L-histidine + 36 L-isoleucine + 17 L-proline + 29 L-threonine + 5 L-tryptophan + 12 L-tyrosine + 54 L-leucine + 23 L-lysine + 12 L-phenylalanine + 28 L-valine  (cytoplasm)

10098. r_YKL141W_subunit_degradation
   257 H2O + 257 ATP + YKL141W_subunit => 257 H+ + 257 phosphate + 6 L-glutamate + 6 L-methionine + 18 L-alanine + 5 L-glutamine + 257 ADP + L-aspartate + 14 L-glycine + 9 L-arginine + 7 L-asparagine + 19 L-serine + 5 L-histidine + 12 L-isoleucine + 5 L-proline + 16 L-threonine + 4 L-tryptophan + 9 L-tyrosine + 33 L-leucine + 13 L-lysine + 10 L-phenylalanine + 7 L-valine  (cytoplasm)

10099. r_YKL148C_subunit_degradation
   832 H2O + 832 ATP + YKL148C_subunit => 832 H+ + 832 phosphate + 38 L-glutamate + 16 L-methionine + 61 L-alanine + 19 L-glutamine + 832 ADP + 36 L-aspartate + 58 L-glycine + 39 L-arginine + 23 L-asparagine + 40 L-serine + 11 L-cysteine + 26 L-histidine + 31 L-isoleucine + 23 L-proline + 48 L-threonine + 7 L-tryptophan + 21 L-tyrosine + 51 L-leucine + 34 L-lysine + 19 L-phenylalanine + 40 L-valine  (cytoplasm)